Pathway: Pentose phosphate pathway - Escherichia coli O44:H18 042 (EAEC)
KEGG pathway elo00030
Organism: Escherichia coli O44:H18 042 (EAEC) (Prokaryotes > Bacteria > Enterobacteria > Escherichia)
Projected from a reference pathway through KEGG orthologs, so not all of it need apply to this organism.
Class: Metabolism > Carbohydrate metabolism

The pentose phosphate pathway is a process of glucose turnover that produces NADPH as reducing equivalents and pentoses as essential parts of nucleotides. There are two different phases in the pathway. One is irreversible oxidative phase in which glucose-6P is converted to ribulose-5P by oxidative decarboxylation, and NADPH is generated. The other is reversible non-oxidative phase in which phosphorylated sugars are interconverted to generate xylulose-5P, ribulose-5P, and ribose-5P. Phosphoribosyl pyrophosphate (PRPP) formed from ribose-5P is an activated compound used in the biosynthesis of histidine and purine/pyrimidine nucleotides. This pathway map also shows the Entner-Doudoroff pathway where 6-P-gluconate is dehydrated and then cleaved into pyruvate and glyceraldehyde-3P.

## Pentose phosphate pathway (Pentose phosphate cycle) (module M00004, complete in this genome)
1) beta-D-Glucose 6-phosphate => D-Glucono-1,5-lactone 6-phosphate. beta-D-Glucose 6-phosphate + NADP+ <=> D-Glucono-1,5-lactone 6-phosphate + NADPH + H+ (R02736, EC 1.1.1.363, 1.1.1.49). Catalysed by glucose-6-phosphate 1-dehydrogenase: zwf (EC042_2019). Alternatively: beta-D-Glucose 6-phosphate + NAD+ <=> D-Glucono-1,5-lactone 6-phosphate + NADH + H+ (R10907, EC 1.1.1.363). Catalysed by glucose-6-phosphate 1-dehydrogenase: zwf.
2) D-Glucono-1,5-lactone 6-phosphate => 6-Phospho-D-gluconate. D-Glucono-1,5-lactone 6-phosphate + H2O <=> 6-Phospho-D-gluconate (R02035, EC 3.1.1.31). Catalysed by 6-phosphogluconolactonase: pgl (EC042_0786).
3) 6-Phospho-D-gluconate => D-Ribulose 5-phosphate. 6-Phospho-D-gluconate + NADP+ <=> D-Ribulose 5-phosphate + CO2 + NADPH + H+ (R01528, EC 1.1.1.44). Catalysed by 6-phosphogluconate dehydrogenase: gnd (EC042_2272). Alternatively: 6-Phospho-D-gluconate + NAD+ <=> D-Ribulose 5-phosphate + CO2 + NADH + H+ (R10221, EC 1.1.1.343). Catalysed by 6-phosphogluconate dehydrogenase: gnd.
4) D-Ribulose 5-phosphate <=> D-Xylulose 5-phosphate (R01529, EC 5.1.3.1). Catalysed by ribulose-phosphate 3-epimerase: rpe (EC042_3647).
5) From the product of step 3: D-Ribulose 5-phosphate <=> D-Ribose 5-phosphate. D-Ribose 5-phosphate <=> D-Ribulose 5-phosphate (R01056, EC 5.3.1.6). Catalysed by ribose 5-phosphate isomerase A: rpiA (EC042_3124); ribose 5-phosphate isomerase B: EC042_4457.
6) D-Ribose 5-phosphate + D-Xylulose 5-phosphate <=> Sedoheptulose 7-phosphate + D-Glyceraldehyde 3-phosphate. Sedoheptulose 7-phosphate + D-Glyceraldehyde 3-phosphate <=> D-Ribose 5-phosphate + D-Xylulose 5-phosphate (R01641, EC 2.2.1.1). Catalysed by transketolase: tktB (EC042_2664), tktA (EC042_3144).
7) Sedoheptulose 7-phosphate + D-Glyceraldehyde 3-phosphate <=> D-Erythrose 4-phosphate + D-Fructose 6-phosphate (R08575, EC 2.2.1.2). Catalysed by transaldolase: talB (EC042_0009), talA (EC042_2663).
8) D-Erythrose 4-phosphate + D-Xylulose 5-phosphate <=> D-Fructose 6-phosphate + D-Glyceraldehyde 3-phosphate. D-Fructose 6-phosphate + D-Glyceraldehyde 3-phosphate <=> D-Erythrose 4-phosphate + D-Xylulose 5-phosphate (R01067, EC 2.2.1.1). Catalysed by transketolase: tktB, tktA.
9) D-Fructose 6-phosphate <=> alpha-D-Glucose 6-phosphate. alpha-D-Glucose 6-phosphate <=> D-Fructose 6-phosphate (R13199, EC 5.3.1.9). Catalysed by glucose-6-phosphate isomerase: pgi (EC042_4395).
10) alpha-D-Glucose 6-phosphate <=> beta-D-Glucose 6-phosphate (R02739, EC 5.3.1.9). Catalysed by glucose-6-phosphate isomerase: pgi.

## Entner-Doudoroff pathway, glucose-6P => glyceraldehyde-3P + pyruvate (module M00008, complete in this genome)
1) beta-D-Glucose 6-phosphate => D-Glucono-1,5-lactone 6-phosphate. Reaction R02736 (zwf), as in step 1 of module M00004.
2) D-Glucono-1,5-lactone 6-phosphate => 6-Phospho-D-gluconate. Reaction R02035 (pgl), as in step 2 of module M00004.
3) 6-Phospho-D-gluconate => 2-Dehydro-3-deoxy-6-phospho-D-gluconate. 6-Phospho-D-gluconate <=> 2-Dehydro-3-deoxy-6-phospho-D-gluconate + H2O (R02036, EC 4.2.1.12). Catalysed by phosphogluconate dehydratase: edd (EC042_2018).
4) 2-Dehydro-3-deoxy-6-phospho-D-gluconate <=> D-Glyceraldehyde 3-phosphate + Pyruvate (R05605, EC 4.1.2.14). Catalysed by 2-dehydro-3-deoxyphosphogluconate aldolase / (4S)-4-hydroxy-2-oxoglutarate aldolase: eda (EC042_2017).

## Formaldehyde assimilation, ribulose monophosphate pathway (module M00345, partly present)
1) D-Ribulose 5-phosphate + Formaldehyde <=> D-arabino-Hex-3-ulose 6-phosphate. Reaction R05338. No gene is listed for this step.
2) D-arabino-Hex-3-ulose 6-phosphate <=> D-Fructose 6-phosphate. Reaction R05339. No gene is listed for this step.
3) D-Fructose 6-phosphate => D-Fructose 1,6-bisphosphate. ATP + D-Fructose 6-phosphate <=> ADP + D-Fructose 1,6-bisphosphate (R00756, EC 2.7.1.11). Catalysed by 6-phosphofructokinase 1: pfkA (EC042_4290); 6-phosphofructokinase 2: pfkB (EC042_1888).
4) D-Fructose 1,6-bisphosphate <=> D-Glyceraldehyde 3-phosphate. D-Fructose 1,6-bisphosphate <=> Glycerone phosphate + D-Glyceraldehyde 3-phosphate (R01068, EC 4.1.2.13). Catalysed by fructose-bisphosphate aldolase, class II: fbaA (EC042_3134); fructose-bisphosphate aldolase, class I: fbaB (EC042_2329).

## Further reactions
  D-Ribose 5-phosphate <=> 5-Phospho-alpha-D-ribose 1-diphosphate. ATP + D-Ribose 5-phosphate <=> AMP + 5-Phospho-alpha-D-ribose 1-diphosphate (R01049, EC 2.7.6.1). Catalysed by ribose-phosphate pyrophosphokinase: prs (EC042_1264).
  2-Dehydro-3-deoxy-D-gluconate => 2-Dehydro-3-deoxy-6-phospho-D-gluconate. ATP + 2-Dehydro-3-deoxy-D-gluconate <=> ADP + 2-Dehydro-3-deoxy-6-phospho-D-gluconate (R01541, EC 2.7.1.45). Catalysed by 2-dehydro-3-deoxygluconokinase: kdgK (EC042_3821).
  D-Fructose 1,6-bisphosphate => D-Fructose 6-phosphate. D-Fructose 1,6-bisphosphate + H2O <=> D-Fructose 6-phosphate + Orthophosphate (R00762, EC 3.1.3.11). Catalysed by fructose-1,6-bisphosphatase II: EC042_3139, glpX (EC042_4299); fructose-1,6-bisphosphatase I: fbp (EC042_4710).
  alpha-D-Glucose 6-phosphate <=> beta-D-Fructose 6-phosphate (R02740, EC 5.3.1.9). Catalysed by glucose-6-phosphate isomerase: pgi.
  D-Gluconic acid => 6-Phospho-D-gluconate. ATP + D-Gluconic acid <=> ADP + 6-Phospho-D-gluconate (R01737, EC 2.7.1.12). Catalysed by gluconokinase: gntK (EC042_3703).
  D-Gluconic acid <=> 2-Keto-D-gluconic acid. D-Gluconic acid + NADP+ <=> 2-Keto-D-gluconic acid + NADPH + H+ (R01739, EC 1.1.1.215). Catalysed by glyoxylate/hydroxypyruvate/2-ketogluconate reductase: tkrA (EC042_3859).
  D-Ribose <=> D-Ribose 5-phosphate. ATP + D-Ribose <=> ADP + D-Ribose 5-phosphate (R01051, EC 2.7.1.15). Catalysed by ribokinase: rbsK (EC042_4139).
  alpha-D-Ribose 1-phosphate <=> D-Ribose 5-phosphate (R01057, EC 5.4.2.2, 5.4.2.7). Catalysed by phosphoglucomutase: pgm (EC042_0716); phosphopentomutase: EC042_3641, deoB (EC042_4880).
  2-Deoxy-D-ribose 1-phosphate <=> 2-Deoxy-D-ribose 5-phosphate (R02749, EC 5.4.2.7). Catalysed by phosphopentomutase: EC042_3641, deoB.
  2-Deoxy-D-ribose 5-phosphate <=> D-Glyceraldehyde 3-phosphate. 2-Deoxy-D-ribose 5-phosphate <=> D-Glyceraldehyde 3-phosphate + Acetaldehyde (R01066, EC 4.1.2.4). Catalysed by deoxyribose-phosphate aldolase: deoC (EC042_4878).
  Deoxyribose <=> 2-Deoxy-D-ribose 5-phosphate. 2-Deoxy-D-ribose 5-phosphate + ADP <=> Deoxyribose + ATP (R02750, EC 2.7.1.15, 2.7.1.229). Catalysed by ribokinase: rbsK; deoxyribokinase: EC042_4755.
  D-Glucose => D-Glucono-1,5-lactone. D-Glucose + Ubiquinone <=> D-Glucono-1,5-lactone + Ubiquinol (R06620, EC 1.1.5.2). Catalysed by quinoprotein glucose dehydrogenase: gcd (EC042_0123).
  D-Ribose 1,5-bisphosphate => 5-Phospho-alpha-D-ribose 1-diphosphate. D-Ribose 1,5-bisphosphate + ATP <=> 5-Phospho-alpha-D-ribose 1-diphosphate + ADP (R06836, EC 2.7.4.23). Catalysed by ribose 1,5-bisphosphokinase: phnN (EC042_4461).

## Modules complete in this genome
  Glucuronate degradation, glucuronate => pyruvate + glyceraldehyde-3P (M00061)
  Pentose phosphate pathway (Pentose phosphate cycle) (M00004)
  PRPP biosynthesis, ribose-5P => PRPP (M00005)
  Pentose phosphate pathway, oxidative phase, glucose-6P => ribulose-5P (M00006)
  Pentose phosphate pathway, non-oxidative phase, fructose-6P => ribose-5P (M00007)
  Entner-Doudoroff pathway, glucose-6P => glyceraldehyde-3P + pyruvate (M00008)
  Galacturonate degradation, bacteria, galacturonate => pyruvate + glyceraldehyde-3P (M00631)
